SRR9205701.asm1 (Gibbons-Lab/2021_microbiome_course_data): ATP-driven transport
Organism: an organism or community that the file does not name
10 reactions and 4 genes.
The model file names no subsystems; reactions are grouped by the subsystem or pathway that their identifiers have in BiGG, VMH, KEGG or MetaCyc, so a group may be only a fragment of its pathway.

1. L-arginine transport via ABC system, EC 3.6.3.21
   L-Arginine [extracellular space] + ATP [cytosol] + H2O [cytosol] -> ADP [cytosol] + L-Arginine [cytosol] + H+ [cytosol] + Phosphate [cytosol]
   Genes: k141_28_131 or k141_32_29

2. L-asparagine transport via ABC system
   L-Asparagine [extracellular space] + ATP [cytosol] + H2O [cytosol] -> ADP [cytosol] + L-Asparagine [cytosol] + H+ [cytosol] + Phosphate [cytosol]
   Genes: k141_28_131 or k141_32_29

3. Glycine transport via ABC system
   ATP [cytosol] + Glycine [extracellular space] + H2O [cytosol] -> ADP [cytosol] + Glycine [cytosol] + H+ [cytosol] + Phosphate [cytosol]
   Genes: k141_28_131 or k141_32_29

4. L-lysine transport via ABC system, EC 3.6.3.21
   ATP [cytosol] + H2O [cytosol] + L-Lysine [extracellular space] -> ADP [cytosol] + H+ [cytosol] + L-Lysine [cytosol] + Phosphate [cytosol]
   Genes: k141_28_131 or k141_32_29

5. NAabc
   ATP [cytosol] + H2O [cytosol] + Sodium [extracellular space] -> ADP [cytosol] + H+ [cytosol] + Sodium [cytosol] + Phosphate [cytosol]
   Genes: k141_28_62

6. PHEabc
   ATP [cytosol] + H2O [cytosol] + L-Phenylalanine [extracellular space] -> ADP [cytosol] + H+ [cytosol] + L-Phenylalanine [cytosol] + Phosphate [cytosol]
   Genes: k141_28_131 or k141_32_29

7. L-serine transport via ABC system
   ATP [cytosol] + H2O [cytosol] + L-Serine [extracellular space] -> ADP [cytosol] + H+ [cytosol] + Phosphate [cytosol] + L-Serine [cytosol]
   Genes: k141_28_131 or k141_32_29

8. L-threonine transport via ABC system
   ATP [cytosol] + H2O [cytosol] + L-Threonine [extracellular space] -> ADP [cytosol] + H+ [cytosol] + Phosphate [cytosol] + L-Threonine [cytosol]
   Genes: k141_28_131 or k141_32_29 or k141_7_19

9. TRPabc
   ATP [cytosol] + H2O [cytosol] + L-Tryptophan [extracellular space] -> ADP [cytosol] + H+ [cytosol] + Phosphate [cytosol] + L-Tryptophan [cytosol]
   Genes: k141_28_131 or k141_32_29

10. TYRabc
   ATP [cytosol] + H2O [cytosol] + L-Tyrosine [extracellular space] -> ADP [cytosol] + H+ [cytosol] + Phosphate [cytosol] + L-Tyrosine [cytosol]
   Genes: k141_28_131 or k141_32_29